One subsystem of AGORA2 Clostridioides difficile ATCC 43255, a genome-scale metabolic model of Clostridioides difficile ATCC 43255, version 2.01: 18 reactions and 3 genes.

- 2-Demethylmenaquinone 8 + S-Adenosyl-L-methionine <-> S-Adenosyl-L-homocysteine + H+ + Menaquinone 8 in the cytosol. S-adenosylmethione:2-demthylmenaquinone methyltransferase (menaquinone 8), no gene assigned.
- chorismate -> 3-[(1-Carboxyvinyl)oxy]benzoate + H2O in the cytosol. Chorismate dehydratase, no gene assigned.
- 3-[(1-Carboxyvinyl)oxy]benzoate + S-Adenosyl-L-methionine + H2O -> 6-Amino-6-deoxyfutalosine + Bicarbonate + L-methionine in the cytosol. Aminodeoxyfutalosine synthase, no gene assigned.
- 6-Amino-6-deoxyfutalosine + H2O -> Adenine + Dehypoxanthine futalosinate + H+ in the cytosol. Aminodeoxyfutalosine nucleosidase, no gene assigned.
- S-Adenosyl-L-methionine + Dehypoxanthine futalosinate -> Cyclic dehypoxanthine futalosine + 5-Deoxyadenosine + H+ + L-methionine in the cytosol. Dehypoxanthine futalosine:S-adenosyl-L-methionine oxidoreductase (cyclizing), no gene assigned.
- Cyclic dehypoxanthine futalosine -> 1,4-dihydroxy-6-naphthoate + D-Glyceraldehyde in the cytosol. 1,4-dihydroxy-6-naphthoate synthase (predicted reaction), no gene assigned.
- 1,4-dihydroxy-6-naphthoate + H+ + all-trans-Octaprenyl diphosphate -> 2-Demethylmenaquinol 8 + CO2 + Diphosphate in the cytosol. 1,4-dihydroxy-6-naphthoate octaprenyltransferase (predicted reaction), no gene assigned.
- 2-Demethylmenaquinol 8 + S-Adenosyl-L-methionine -> S-Adenosyl-L-homocysteine + H+ + Menaquinol 8 in the cytosol. S-adenosylmethione:2-demthylmenaquinole methyltransferase (menaquinone 8) (EC 2.1.1.163), no gene assigned.
- chorismate -> 4-hydroxybenzoate + Pyruvate in the cytosol. Chorismate pyruvate lyase (EC 4.1.3.40), no gene assigned.
- 4-hydroxybenzoate + all-trans-Octaprenyl diphosphate -> 3-Octaprenyl-4-hydroxybenzoate + Diphosphate in the cytosol. Hydroxybenzoate octaprenyltransferase (EC 2.5.1.39), no gene assigned.
- 3-Octaprenyl-4-hydroxybenzoate + H+ -> 2-Octaprenylphenol + CO2 in the cytosol. Octaprenyl-hydroxybenzoate decarboxylase (EC 4.1.1.-), encoded by WP_009897704.1.
- 2-Octaprenylphenol + 2 ATP + 3 H2O + NAD+ -> 2-Octaprenyl-6-hydroxyphenol + 2 ADP + 3 H+ + NADH + 2 phosphate in the cytosol. 2-Octaprenylphenol hydroxylase (anaerobic), no gene assigned.
- 2-Octaprenyl-6-hydroxyphenol + S-Adenosyl-L-methionine -> 2-Octaprenyl-6-methoxyphenol + S-Adenosyl-L-homocysteine + H+ in the cytosol. 2-octaprenyl-6-hydroxyphenol methylase (EC 2.1.1.222, 2.1.1.64), no gene assigned.
- 2-Octaprenyl-6-methoxyphenol + 2 ATP + 3 H2O + NAD+ -> 2-Octaprenyl-6-methoxy-1,4-benzoquinol + 2 ADP + 3 H+ + NADH + 2 phosphate in the cytosol. 2-octaprenyl-6-methoxyphenol hydroxylase (anaerobic) (EC 1.14.13.-), no gene assigned.
- 2-Octaprenyl-6-methoxy-1,4-benzoquinol + S-Adenosyl-L-methionine -> 2-Octaprenyl-3-methyl-6-methoxy- 1,4-benzoquinol + S-Adenosyl-L-homocysteine + H+ in the cytosol. 2-Octaprenyl-6-methoxy-benzoquinol methylase (EC 2.1.1.201), no gene assigned.
- 2-Octaprenyl-3-methyl-6-methoxy- 1,4-benzoquinol + 2 ATP + 3 H2O + NAD+ -> 2-Octaprenyl-3-methyl-5-hydroxy-6-methoxy-1,4-benzoquinol + 2 ADP + 3 H+ + NADH + 2 phosphate in the cytosol. 2-Octaprenyl-3-methyl-6-methoxy-1,4-benzoquinol hydroxylase (anaerobic) (EC 1.14.13.-), no gene assigned.
- 2-Octaprenyl-3-methyl-5-hydroxy-6-methoxy-1,4-benzoquinol + S-Adenosyl-L-methionine -> S-Adenosyl-L-homocysteine + H+ + Ubiquinol-8 in the cytosol. 3-Dimethylubiquinonol 3-methyltransferase (EC 2.1.1.64), no gene assigned.
- H+ + O-Succinylbenzoyl-CoA -> 1,4-Dihydroxy-2-naphthoyl-CoA + H2O in the cytosol. 1,4-dihydroxy-2-naphthoyl-CoA synthase, encoded by WP_009895827.1 or UAB_RS0205130.

Genes: WP_009895827.1, UAB_RS0205130, WP_009897704.1

Subsystem: Ubiquinone and other terpenoid-quinone biosynthesis